Transport in Clostridiales bacterium UBA643 (metagenomic species pangenome msp_1293)
Subsystem of Gut microbiome atlas model msp_1293, a genome-scale metabolic model of Clostridiales bacterium UBA643 (metagenomic species pangenome msp_1293). It holds 124 reactions.
The model file names no subsystems; reactions are grouped by the subsystem or pathway that their identifiers have in BiGG, VMH, KEGG or MetaCyc, so a group may be only a fragment of its pathway.

- Cl- [boundary] <=> Cl- [cytosol]. t_Cl, no gene assigned.
- Sulfate [boundary] <=> Sulfate [cytosol]. t_Sulfate, no gene assigned.
- Cu2+ [boundary] <=> Cu2+ [cytosol]. t_Cu2+, no gene assigned.
- Mg [boundary] <=> Mg [cytosol]. t_Mg, no gene assigned.
- Ca2+ [boundary] <=> Ca2+ [cytosol]. t_Ca2+, no gene assigned.
- NH3 [boundary] <=> NH3 [cytosol]. t_NH3, no gene assigned.
- H2O [boundary] <=> H2O [cytosol]. t_H2O, no gene assigned.
- Biomass [boundary] <=> Biomass [cytosol]. t_Biomass, no gene assigned.
- Butyrate [boundary] <=> Butyrate [cytosol]. t_Butyrate, no gene assigned.
- D-Lactate [boundary] <=> D-Lactate [cytosol]. t_D-Lactate, no gene assigned.
- Ethanol [boundary] <=> Ethanol [cytosol]. t_Ethanol, no gene assigned.
- Formate [boundary] <=> Formate [cytosol]. t_Formate, no gene assigned.
- Phosphate [boundary] <=> Phosphate [cytosol]. t_Phosphate, no gene assigned.
- Propionate [boundary] <=> Propionate [cytosol]. t_Propionate, no gene assigned.
- O2 [boundary] <=> O2 [cytosol]. t_O2, no gene assigned.
- D-Glucose [boundary] <=> D-Glucose [cytosol]. t_D-Glucose, no gene assigned.
- CO2 [boundary] <=> CO2 [cytosol]. t_CO2, no gene assigned.
- Acetate [boundary] <=> Acetate [cytosol]. t_Acetate, no gene assigned.
- Succinate [boundary] <=> Succinate [cytosol]. t_Succinate, no gene assigned.
- (S,S)-2,3-Butanediol [boundary] <=> (S,S)-2,3-Butanediol [cytosol]. t_(S,S)-2,3-Butanediol, no gene assigned.
- H2S [boundary] <=> H2S [cytosol]. t_H2S, no gene assigned.
- Fe2+ [boundary] <=> Fe2+ [cytosol]. t_Fe2, no gene assigned.
- fe3 [boundary] <=> fe3 [cytosol]. t_fe3, no gene assigned.
- Acetaldehyde [boundary] <=> Acetaldehyde [cytosol]. t_Acetaldehyde, no gene assigned.
- Adenosine [boundary] <=> Adenosine [cytosol]. t_Adenosine, no gene assigned.
- Allantoin [boundary] <=> Allantoin [cytosol]. t_Allantoin, no gene assigned.
- AMP [boundary] <=> AMP [cytosol]. t_AMP, no gene assigned.
- BIOT [boundary] <=> BIOT [cytosol]. t_BIOT, no gene assigned.
- Choline [boundary] <=> Choline [cytosol]. t_Choline, no gene assigned.
- Cytidine [boundary] <=> Cytidine [cytosol]. t_Cytidine, no gene assigned.
- Cytosine [boundary] <=> Cytosine [cytosol]. t_Cytosine, no gene assigned.
- D-Alanine [boundary] <=> D-Alanine [cytosol]. t_DAlanine, no gene assigned.
- Deoxyadenosine [boundary] <=> Deoxyadenosine [cytosol]. t_Deoxyadenosine, no gene assigned.
- Deoxyguanosine [boundary] <=> Deoxyguanosine [cytosol]. t_Deoxyguanosine, no gene assigned.
- Deoxyinosine [boundary] <=> Deoxyinosine [cytosol]. t_Deoxyinosine, no gene assigned.
- Deoxyuridine [boundary] <=> Deoxyuridine [cytosol]. t_Deoxyuridine, no gene assigned.
- D-Ribose [boundary] <=> D-Ribose [cytosol]. t_DRibose, no gene assigned.
- Glycerol [boundary] <=> Glycerol [cytosol]. t_Glycerol, no gene assigned.
- GSH [boundary] <=> GSH [cytosol]. t_GSH, no gene assigned.
- Guanine [boundary] <=> Guanine [cytosol]. t_Guanine, no gene assigned.
- H2S2O3 [boundary] <=> H2S2O3 [cytosol]. t_H2S2O3, no gene assigned.
- Heme [boundary] <=> Heme [cytosol]. t_Heme, no gene assigned.
- Homocysteine [boundary] <=> Homocysteine [cytosol]. t_Homocysteine, no gene assigned.
- HYXN [boundary] <=> HYXN [cytosol]. t_HYXN, no gene assigned.
- Inosine [boundary] <=> Inosine [cytosol]. t_Inosine, no gene assigned.
- LACT [boundary] <=> LACT [cytosol]. t_LACT, no gene assigned.
- L-Alanine [boundary] <=> L-Alanine [cytosol]. t_LAlanine, no gene assigned.
- L-Arginine [boundary] <=> L-Arginine [cytosol]. t_LArginine, no gene assigned.
- L-Asparagine [boundary] <=> L-Asparagine [cytosol]. t_LAsparagine, no gene assigned.
- L-Aspartate [boundary] <=> L-Aspartate [cytosol]. t_LAspartate, no gene assigned.
- L-Cysteine [boundary] <=> L-Cysteine [cytosol]. t_LCysteine, no gene assigned.
- L-Glutamate [boundary] <=> L-Glutamate [cytosol]. t_LGlutamate, no gene assigned.
- L-Glutamine [boundary] <=> L-Glutamine [cytosol]. t_LGlutamine, no gene assigned.
- L-Histidine [boundary] <=> L-Histidine [cytosol]. t_LHistidine, no gene assigned.
- L-Inositol [boundary] <=> L-Inositol [cytosol]. t_LInositol, no gene assigned.
- L-Isoleucine [boundary] <=> L-Isoleucine [cytosol]. t_LIsoleucine, no gene assigned.
- L-Leucine [boundary] <=> L-Leucine [cytosol]. t_LLeucine, no gene assigned.
- L-Lysine [boundary] <=> L-Lysine [cytosol]. t_LLysine, no gene assigned.
- L-Methionine [boundary] <=> L-Methionine [cytosol]. t_LMethionine, no gene assigned.
- L-Phenylalanine [boundary] <=> L-Phenylalanine [cytosol]. t_LPhenylalanine, no gene assigned.
- L-Threonine [boundary] <=> L-Threonine [cytosol]. t_LThreonine, no gene assigned.
- L-Tryptophan [boundary] <=> L-Tryptophan [cytosol]. t_LTryptophan, no gene assigned.
- L-Tyrosine [boundary] <=> L-Tyrosine [cytosol]. t_LTyrosine, no gene assigned.
- L-Valine [boundary] <=> L-Valine [cytosol]. t_LValine, no gene assigned.
- Niacin [boundary] <=> Niacin [cytosol]. t_Niacin, no gene assigned.
- Ornithine [boundary] <=> Ornithine [cytosol]. t_Ornithine, no gene assigned.
- PPi [boundary] <=> PPi [cytosol]. t_PPi, no gene assigned.
- XAN [boundary] <=> XAN [cytosol]. t_XAN, no gene assigned.
- (R)-3-Hydroxybutanoate [boundary] <=> (R)-3-Hydroxybutanoate [cytosol]. t_(R)3Hydroxybutanoate, no gene assigned.
- 5'-Deoxyadenosine [boundary] <=> 5'-Deoxyadenosine [cytosol]. t_5Deoxyadenosine, no gene assigned.
- Acetoacetate [boundary] <=> Acetoacetate [cytosol]. t_Acetoacetate, no gene assigned.
- Citrate [boundary] <=> Citrate [cytosol]. t_Citrate, no gene assigned.
- Cys-Gly [boundary] <=> Cys-Gly [cytosol]. t_CysGly, no gene assigned.
- Glycine [boundary] <=> Glycine [cytosol]. t_Glycine, no gene assigned.
- Glycolaldehyde [boundary] <=> Glycolaldehyde [cytosol]. t_Glycolaldehyde, no gene assigned.
- L-Proline [boundary] <=> L-Proline [cytosol]. t_LProline, no gene assigned.
- N-Acetyl-D-glucosamine [boundary] <=> N-Acetyl-D-glucosamine [cytosol]. t_NAcetylDglucosamine, no gene assigned.
- Putrescine [boundary] <=> Putrescine [cytosol]. t_Putrescine, no gene assigned.
- Pyridoxal [boundary] <=> Pyridoxal [cytosol]. t_Pyridoxal, no gene assigned.
- Riboflavin [boundary] <=> Riboflavin [cytosol]. t_Riboflavin, no gene assigned.
- Spermidine [boundary] <=> Spermidine [cytosol]. t_Spermidine, no gene assigned.
- Thiamin [boundary] <=> Thiamin [cytosol]. t_Thiamin, no gene assigned.
- Uracil [boundary] <=> Uracil [cytosol]. t_Uracil, no gene assigned.
- Uridine [boundary] <=> Uridine [cytosol]. t_Uridine, no gene assigned.
- Mn2+ [boundary] <=> Mn2+ [cytosol]. t_Mn2+, no gene assigned.
- Fumarate [boundary] <=> Fumarate [cytosol]. t_Fumarate, no gene assigned.
- Adenine [boundary] <=> Adenine [cytosol]. t_Adenine, no gene assigned.
- Co2+ [boundary] <=> Co2+ [cytosol]. t_Co2+, no gene assigned.
- D-Glutamate [boundary] <=> D-Glutamate [cytosol]. t_D-Glutamate, no gene assigned.
- Chorismate [boundary] <=> Chorismate [cytosol]. t_Chorismate, no gene assigned.
- Folate [boundary] <=> Folate [cytosol]. t_Folate, no gene assigned.
- Siroheme [boundary] <=> Siroheme [cytosol]. t_Siroheme, no gene assigned.
- Menaquinone 7 [boundary] <=> Menaquinone 7 [cytosol]. t_Menaquinone 7, no gene assigned.
- NADH [cytosol] + 5 H+ [cytosol] + Menaquinone 7 [cytosol] => NAD [cytosol] + mql7 [cytosol] + 4 H+ [extracellularC]. NADH dehydrogenase (menaquinone-7 & 4 protons) (EC 1.6.5.3), no gene assigned.
- NADH [cytosol] + 3 H+ [cytosol] + Menaquinone 7 [cytosol] => NAD [cytosol] + mql7 [cytosol] + 2 H+ [extracellularC]. NADH dehydrogenase (Menaquinone 7 & 2 protons), no gene assigned.
- 2-Demethylmenaquinone 8 [boundary] <=> 2-Demethylmenaquinone 8 [cytosol]. t_2-Demethylmenaquinone 8, no gene assigned.
- NADH [cytosol] + 2-Demethylmenaquinone 8 [cytosol] + H+ [extracellularC] => NAD [cytosol] + 2-Demethylmenaquinol 8 [cytosol]. NADH dehydrogenase (demethylmenaquinone-8 & 3 protons) (periplasm) (EC 1.6.5.3), no gene assigned.
- NADH [cytosol] + 3.8 H+ [cytosol] + 2-Demethylmenaquinone 8 [cytosol] => NAD [cytosol] + 2-Demethylmenaquinol 8 [cytosol] + 2.8 H+ [extracellularC]. NADH dehydrogenase (demethylmenaquinone-8 & 2.8 protons) (EC 1.6.5.3), no gene assigned.
- Menaquinone 8 [boundary] <=> Menaquinone 8 [cytosol]. t_Menaquinone 8, no gene assigned.
- NADH [cytosol] + 4 H+ [cytosol] + Menaquinone 8 [cytosol] => NAD [cytosol] + Menaquinol 8 [cytosol] + 3 H+ [extracellularC]. NADH dehydrogenase (menaquinone-8 & 3 protons) (periplasm) (EC 1.6.5.3), no gene assigned.
- NADH [cytosol] + 3 H+ [cytosol] + Menaquinone 8 [cytosol] => NAD [cytosol] + Menaquinol 8 [cytosol] + 2 H+ [extracellularC]. NADH dehydrogenase (menaquinone-8 & 2 protons) (EC 1.6.5.3), no gene assigned.
- Ubiquinone-8 [boundary] <=> Ubiquinone-8 [cytosol]. t_Ubiquinone-8, no gene assigned.
- 2-Oxobutyrate [boundary] <=> 2-Oxobutyrate [cytosol]. t_2-Oxobutyrate, no gene assigned.
- 3MOP [boundary] <=> 3MOP [cytosol]. t_3MOP, no gene assigned.
- ABEE [boundary] <=> ABEE [cytosol]. t_ABEE, no gene assigned.
- Glycerol-3-phosphate [boundary] <=> Glycerol-3-phosphate [cytosol]. t_Glycerol-3-phosphate, no gene assigned.
- H+ [boundary] <=> H+ [cytosol]. t_H+, no gene assigned.
- Nicotinamide ribonucleotide [boundary] <=> Nicotinamide ribonucleotide [cytosol]. t_Nicotinamide ribonucleotide, no gene assigned.
- PAN [boundary] <=> PAN [cytosol]. t_PAN, no gene assigned.
- Pyridoxal phosphate [boundary] <=> Pyridoxal phosphate [cytosol]. t_Pyridoxal phosphate, no gene assigned.
- Zn2+ [boundary] <=> Zn2+ [cytosol]. t_Zn2+, no gene assigned.
- 1,2-Diacyl-sn-glycerol dioctadecanoyl [boundary] <=> 1,2-Diacyl-sn-glycerol dioctadecanoyl [cytosol]. t_1,2-Diacyl-sn-glycerol dioctadecanoyl, no gene assigned.
- meso-2,6-Diaminopimelate [boundary] <=> meso-2,6-Diaminopimelate [cytosol]. t_meso-2,6-Diaminopimelate, no gene assigned.
- L-Serine [boundary] <=> L-Serine [cytosol]. t_L-Serine, no gene assigned.
- beta D-Galactose [boundary] <=> beta D-Galactose [cytosol]. t_beta D-Galactose, no gene assigned.
- octanoate [boundary] <=> octanoate [cytosol]. t_octanoate, no gene assigned.
- Isovaleric acid [boundary] <=> Isovaleric acid [cytosol]. t_Isovaleric_acid, no gene assigned.
- H2O2 [boundary] <=> H2O2 [cytosol]. t_H2O2, no gene assigned.
- NADH [cytosol] + 4 H+ [cytosol] + Ubiquinone-8 [cytosol] => NAD [cytosol] + Ubiquinol-8 [cytosol] + 3 H+ [extracellularC]. NADH dehydrogenase (ubiquinone-8 & 3 protons) (periplasm) (EC 1.6.5.3), no gene assigned.
- QH2 [cytosol] => Q [cytosol] + 2 H+ [extracellularC]. NADH:ubiquinone oxidoreductase (EC 1.6.5.3, 1.6.99.3), no gene assigned.
- NADH [cytosol] + 5 H+ [cytosol] + Ubiquinone-8 [cytosol] => NAD [cytosol] + Ubiquinol-8 [cytosol] + 4 H+ [extracellularC]. NADH dehydrogenase (ubiquinone-8 & 4 protons) (EC 1.6.5.3), no gene assigned.
- NADH [cytosol] + 5 H+ [cytosol] + methylmenaquinone 7 [cytosol] => NAD [cytosol] + methymenaquinol 7 [cytosol] + 4 H+ [extracellularC]. NADH dehydrogenase (methylmenaquinone-7 & 4 protons) (EC 1.6.5.3), no gene assigned.
- NADH [cytosol] + 4.5 H+ [cytosol] + Ubiquinone-8 [cytosol] => NAD [cytosol] + Ubiquinol-8 [cytosol] + 3.5 H+ [extracellularC]. NADH dehydrogenase (ubiquinone-8 & 3.5 protons) (EC 1.6.5.3), no gene assigned.
- Sulfite [boundary] <=> Sulfite [cytosol]. t_Sulfite, no gene assigned.